KBase model GCF_000165905.1: Glycine, serine and threonine metabolism
Organism: Bifidobacterium bifidum PRL2010
18 reactions and 19 genes.
The model file names no subsystems; reactions are grouped by the subsystem or pathway that their identifiers have in BiGG, VMH, KEGG or MetaCyc, so a group may be only a fragment of its pathway.

reaction | equation | compartment | EC | gene rule | PMID
ATP:L-aspartate 4-phosphotransferase | ATP + L-Aspartate <-> ADP + 4-Phospho-L-aspartate | cytosol | 2.7.2.4 | BBPR_1750 and BBPR_1751 | -
L-Aspartate-4-semialdehyde:NADP+ oxidoreductase (phosphorylating) | NADPH + H+ + 4-Phospho-L-aspartate -> NADP + Phosphate + L-Aspartate4-semialdehyde | cytosol | 1.2.1.11 | BBPR_1749 | -
L-Homoserine:NAD+ oxidoreductase | NAD + L-Homoserine <-> NADH + H+ + L-Aspartate4-semialdehyde | cytosol | 1.1.1.3 | BBPR_0241 | -
L-Homoserine:NADP+ oxidoreductase | NADP + L-Homoserine <-> NADPH + H+ + L-Aspartate4-semialdehyde | cytosol | 1.1.1.3 | BBPR_0241 | -
ATP:(R)-glycerate 3-phosphotransferase | ATP + Glycerate <-> ADP + H+ + 3-Phosphoglycerate | cytosol | 2.7.1.31 | BBPR_1369 | -
3-Phospho-D-glycerate:NAD+ 2-oxidoreductase | NAD + 3-Phosphoglycerate <-> NADH + H+ + 3-Phosphonooxypyruvate | cytosol | 1.1.1.95 | BBPR_0545 and BBPR_1346 | -
3-Phosphoserine:2-oxoglutarate aminotransferase | 2-Oxoglutarate + phosphoserine <-> L-Glutamate + 3-Phosphonooxypyruvate | cytosol | 2.6.1.52 | BBPR_1482 | -
ATP:L-homoserine O-phosphotransferase | ATP + L-Homoserine <-> ADP + H+ + O-Phospho-L-homoserine | cytosol | 2.7.1.39 | BBPR_0242 | -
O-phospho-L-homoserine phosphate-lyase (adding water;L-threonine-forming) | H2O + O-Phospho-L-homoserine -> Phosphate + L-Threonine | cytosol | 4.2.3.1, 4.2.99.2 | BBPR_1130 | -
L-threonine ammonia-lyase (2-oxobutanoate-forming) | L-Threonine -> NH3 + 2-Oxobutyrate | cytosol | 4.3.1.19 | BBPR_1810 | -
L-threonine acetaldehyde-lyase (glycine-forming) | L-Threonine <-> Glycine + Acetaldehyde | cytosol | 4.1.2.5 | BBPR_1298 | -
Succinyl-CoA:glycine C-succinyl-transferase(decarboxylating) | Glycine + H+ + Succinyl-CoA -> CoA + CO2 + 5-Aminolevulinate | cytosol | 2.3.1.37 | - | -
O-phospho-L-serine phosphohydrolase | H2O + phosphoserine -> Phosphate + L-Serine | cytosol | 3.1.3.3 | BBPR_0629 | -
L-serine ammonia-lyase | L-Serine -> NH3 + Pyruvate | cytosol | 4.2.1.13, 4.3.1.17, 4.3.1.19 | BBPR_0716 | -
L-serine hydro-lyase [adding 1-C-(indol-3-yl)glycerol 3-phosphate; L-tryptophan and glyceraldehyde-3-phosphate-forming] | L-Serine + Indoleglycerol phosphate -> H2O + L-Tryptophan + Glyceraldehyde3-phosphate | cytosol | 4.2.1.20 | BBPR_1001 and BBPR_1000 | -
S-aminomethyldihydrolipoylprotein:(6S)-tetrahydrofolate aminomethyltransferase (ammonia-forming) | Tetrahydrofolate + S-Aminomethyldihydrolipoylprotein -> NH3 + 5-10-Methylenetetrahydrofolate + Dihydrolipolprotein | cytosol | 2.1.2.10 | BBPR_0393 | -
dihydrolipoylprotein:NAD+ oxidoreductase | NAD + Dihydrolipolprotein <-> NADH + H+ + Lipoylprotein | cytosol | 1.8.1.4 | BBPR_0393 or BBPR_0393 | -
L-cystathionine cysteine-lyase (deaminating; 2-oxobutanoate-forming) | H2O + Cystathionine -> NH3 + L-Cysteine + 2-Oxobutyrate | cytosol | 4.4.1.1 | BBPR_1343 and BBPR_1367 | -

Genes: BBPR_0716, BBPR_0393, BBPR_1750, BBPR_1751, BBPR_1369, BBPR_0241, BBPR_1749, BBPR_1810, BBPR_0242, BBPR_0629, BBPR_1130, BBPR_0545, BBPR_1346, BBPR_1343, BBPR_1367, BBPR_1298, BBPR_1001, BBPR_1000, BBPR_1482